D-Glutamine and D-glutamate metabolism in an organism or community that the file does not name
Subsystem of bin_41 (msysbio/microbetag), a genome-scale metabolic model of an organism or community that the file does not name. It holds 3 reactions and 3 genes.
The model file names no subsystems; reactions are grouped by the subsystem or pathway that their identifiers have in BiGG, VMH, KEGG or MetaCyc, so a group may be only a fragment of its pathway.

1. UDP-N-acetylmuramate:L-alanine ligase (ADP-forming) (rxn02286_c0), EC 6.3.2.8
   UDP-MurNAc + ATP + L-Alanine -> UDP-N-acetylmuramoyl-L-alanine + ADP + Phosphate + H+  (cytosol)
   Genes: bin_41.peg.2141

2. UDP-N-acetylmuramoyl-L-alanine:D-glutamate ligase(ADP-forming) (rxn02008_c0), EC 6.3.2.9
   D-Glutamate + ATP + UDP-N-acetylmuramoyl-L-alanine -> UDP-N-acetylmuramoyl-L-alanyl-D-glutamate + ADP + Phosphate + H+  (cytosol)
   Genes: bin_41.peg.2144

3. glutamate racemase (rxn00193_c0), EC 5.1.1.3
   L-Glutamate <-> D-Glutamate  (cytosol)
   Genes: bin_41.peg.4264

Genes: bin_41.peg.2141, bin_41.peg.2144, bin_41.peg.4264